Citrate cycle (TCA cycle) - Corynebacterium glutamicum SCgG2
KEGG pathway cgg00020
Organism: Corynebacterium glutamicum SCgG2 (Prokaryotes > Bacteria > Actinomycetota > Corynebacterium)
Genes are placed on KEGG's reference pathway by orthology. The organism may not use every step.
Class: Metabolism > Carbohydrate metabolism

The citrate cycle (TCA cycle, Krebs cycle) is an important aerobic pathway for the final steps of the oxidation of carbohydrates and fatty acids. The cycle starts with acetyl-CoA, the activated form of acetate, derived from glycolysis and pyruvate oxidation for carbohydrates and from beta oxidation of fatty acids. The two-carbon acetyl group in acetyl-CoA is transferred to the four-carbon compound of oxaloacetate to form the six-carbon compound of citrate. In a series of reactions two carbons in citrate are oxidized to CO2 and the reaction pathway supplies NADH for use in the oxidative phosphorylation and other metabolic processes. The pathway also supplies important precursor metabolites including 2-oxoglutarate. At the end of the cycle the remaining four-carbon part is transformed back to oxaloacetate. According to the genome sequence data, many organisms seem to lack genes for the full cycle, but contain genes for specific segments.

## Citrate cycle (TCA cycle, Krebs cycle) (module M00009, complete in this genome)
(1) Acetyl-CoA + Oxaloacetate <=> Citrate. Citrate + CoA <=> Acetyl-CoA + H2O + Oxaloacetate (R00351, EC 2.3.3.1). Catalysed by citrate synthase: gltA (C629_05060).
(2) Citrate <=> Isocitrate. Citrate <=> cis-Aconitate + H2O (R01325, EC 4.2.1.3). Catalysed by aconitate hydratase: C629_08505. Then: Isocitrate <=> cis-Aconitate + H2O (R01900, EC 4.2.1.3). Catalysed by aconitate hydratase: C629_08505. Alternatively: Citrate <=> Isocitrate (R01324, EC 4.2.1.3). Catalysed by aconitate hydratase: C629_08505.
(3) Isocitrate => 2-Oxoglutarate. Isocitrate + NADP+ <=> Oxalosuccinate + NADPH + H+ (R01899, EC 1.1.1.42). Catalysed by isocitrate dehydrogenase: C629_04130. Then: Oxalosuccinate <=> 2-Oxoglutarate + CO2 (R00268, EC 1.1.1.42). Catalysed by isocitrate dehydrogenase: C629_04130. Alternatively: Isocitrate + NADP+ <=> 2-Oxoglutarate + CO2 + NADPH + H+ (R00267, EC 1.1.1.42). Catalysed by isocitrate dehydrogenase: C629_04130.
(4) 2-Oxoglutarate + Enzyme N6-(lipoyl)lysine => [Dihydrolipoyllysine-residue succinyltransferase] S-succinyldihydrolipoyllysine. 2-Oxoglutarate + Thiamin diphosphate <=> 3-Carboxy-1-hydroxypropyl-ThPP + CO2 (R00621, EC 1.2.4.2). Catalysed by multifunctional 2-oxoglutarate metabolism enzyme: kgd (C629_06485). Then: 3-Carboxy-1-hydroxypropyl-ThPP + Enzyme N6-(lipoyl)lysine <=> [Dihydrolipoyllysine-residue succinyltransferase] S-succinyldihydrolipoyllysine + Thiamin diphosphate (R03316, EC 1.2.4.2). Catalysed by multifunctional 2-oxoglutarate metabolism enzyme: kgd. Alternatively: 2-Oxoglutarate + Enzyme N6-(lipoyl)lysine <=> [Dihydrolipoyllysine-residue succinyltransferase] S-succinyldihydrolipoyllysine + CO2 (R01700, EC 1.2.4.2). Catalysed by multifunctional 2-oxoglutarate metabolism enzyme: kgd.
(5) [Dihydrolipoyllysine-residue succinyltransferase] S-succinyldihydrolipoyllysine <=> Succinyl-CoA + Enzyme N6-(dihydrolipoyl)lysine. Succinyl-CoA + Enzyme N6-(dihydrolipoyl)lysine <=> CoA + [Dihydrolipoyllysine-residue succinyltransferase] S-succinyldihydrolipoyllysine (R02570, EC 2.3.1.61). Catalysed by multifunctional 2-oxoglutarate metabolism enzyme: kgd.
(6) Enzyme N6-(dihydrolipoyl)lysine <=> Enzyme N6-(lipoyl)lysine. Enzyme N6-(dihydrolipoyl)lysine + NAD+ <=> Enzyme N6-(lipoyl)lysine + NADH + H+ (R07618, EC 1.8.1.4). Catalysed by dihydrolipoyl dehydrogenase: C629_02200.
(7) Succinyl-CoA <=> Succinate. ATP + Succinate + CoA <=> ADP + Orthophosphate + Succinyl-CoA (R00405, EC 6.2.1.5). Catalysed by succinyl-CoA synthetase alpha subunit: C629_12595; succinyl-CoA synthetase beta subunit: sucC (C629_12600). Alternatively: Succinyl-CoA + Acetate <=> Acetyl-CoA + Succinate (R10343, EC 2.8.3.18). Catalysed by succinyl-CoA:acetate CoA-transferase: C629_03090, C629_12615.
(8) Succinate <=> Fumarate. Quinone + Succinate <=> Hydroquinone + Fumarate (R02164, EC 1.3.5.1). Catalysed by succinate dehydrogenase flavoprotein subunit: sdhA (C629_02225); succinate dehydrogenase iron-sulfur subunit: C629_02230; succinate dehydrogenase cytochrome b subunit: C629_02220.
(9) Fumarate <=> (S)-Malate. (S)-Malate <=> Fumarate + H2O (R01082, EC 4.2.1.2). Catalysed by fumarate hydratase, class II: fumC (C629_05850).
(10) (S)-Malate => Oxaloacetate. (S)-Malate + NAD+ <=> Oxaloacetate + NADH + H+ (R00342, EC 1.1.1.37). Catalysed by malate dehydrogenase: C629_11565. Alternatively: (S)-Malate + Quinone <=> Oxaloacetate + Hydroquinone (R00361, EC 1.1.5.4). Catalysed by malate dehydrogenase (quinone): C629_09690.

## Pyruvate oxidation, pyruvate => acetyl-CoA (module M00307, complete in this genome)
(1) Pyruvate + Thiamin diphosphate => 2-(alpha-Hydroxyethyl)thiamine diphosphate. Pyruvate + Thiamin diphosphate <=> 2-(alpha-Hydroxyethyl)thiamine diphosphate + CO2 (R00014, EC 1.2.4.1). Catalysed by pyruvate dehydrogenase E1 component: aceE (C629_10870).
(2) 2-(alpha-Hydroxyethyl)thiamine diphosphate + Enzyme N6-(lipoyl)lysine <=> [Dihydrolipoyllysine-residue acetyltransferase] S-acetyldihydrolipoyllysine + Thiamin diphosphate (R03270, EC 1.2.4.1). Catalysed by pyruvate dehydrogenase E1 component: aceE.
(3) [Dihydrolipoyllysine-residue acetyltransferase] S-acetyldihydrolipoyllysine <=> Acetyl-CoA + Enzyme N6-(dihydrolipoyl)lysine. Acetyl-CoA + Enzyme N6-(dihydrolipoyl)lysine <=> CoA + [Dihydrolipoyllysine-residue acetyltransferase] S-acetyldihydrolipoyllysine (R02569, EC 2.3.1.12). Catalysed by pyruvate dehydrogenase E2 component (dihydrolipoyllysine-residue acetyltransferase): aceF (C629_10695).
  Alternative to steps 1-3: Pyruvate => Acetyl-CoA. Pyruvate + CoA + NAD+ <=> Acetyl-CoA + CO2 + NADH + H+ (R00209, EC 1.2.1.104). Catalysed by pyruvate dehydrogenase E1 component: aceE; dihydrolipoyl dehydrogenase: C629_02200; pyruvate dehydrogenase E2 component (dihydrolipoyllysine-residue acetyltransferase): aceF.
(4) Enzyme N6-(dihydrolipoyl)lysine <=> Enzyme N6-(lipoyl)lysine. Reaction R07618 (C629_02200), as in step 6 of module M00009.

## Further reactions
  Oxaloacetate => Phosphoenolpyruvate. GTP + Oxaloacetate <=> GDP + Phosphoenolpyruvate + CO2 (R00431, EC 4.1.1.32). Catalysed by phosphoenolpyruvate carboxykinase (GTP): C629_14045.
  Oxaloacetate => Phosphoenolpyruvate. ITP + Oxaloacetate <=> IDP + Phosphoenolpyruvate + CO2 (R00726, EC 4.1.1.32). Catalysed by phosphoenolpyruvate carboxykinase (GTP): C629_14045.
  Pyruvate => Oxaloacetate. ATP + Pyruvate + HCO3- <=> ADP + Orthophosphate + Oxaloacetate (R00344, EC 6.4.1.1). Catalysed by pyruvate carboxylase: C629_04265.

## Modules complete in this genome
  Citrate cycle, first carbon oxidation, oxaloacetate => 2-oxoglutarate (M00010)
  Citrate cycle, second carbon oxidation, 2-oxoglutarate => oxaloacetate (M00011)
  Gluconeogenesis, oxaloacetate => fructose-6P (M00003)
  Citrate cycle (TCA cycle, Krebs cycle) (M00009)
  Pyruvate oxidation, pyruvate => acetyl-CoA (M00307)
  Methylcitrate cycle (M00982)
